One subsystem of EMBL GEMs Bulleidia extructa W1219, a genome-scale metabolic model of Bulleidia extructa W1219: 3 reactions and 2 genes.
The model file names no subsystems; reactions are grouped by the subsystem or pathway that their identifiers have in BiGG, VMH, KEGG or MetaCyc, so a group may be only a fragment of its pathway.

1. 2C-methyl-D-erythritol 2,4 cyclodiphosphate dehydratase
   2-C-methyl-D-erythritol 2,4-cyclodiphosphate + H+ + Ferredoxin (reduced form 4:2) -> 1-hydroxy-2-methyl-2-(E)-butenyl 4-diphosphate + H2O + Ferredoxin (oxidized form 4:2)  (cytosol)
   Genes: WP_006627596.1

2. 5,10-methylenetetrahydrofolate reductase (FADH2), EC 1.7.99.5
   FADH2 + H+ + 5,10-Methylenetetrahydrofolate -> 5-Methyltetrahydrofolate + FAD  (cytosol)

3. Phosphopantothenate-cysteine ligase, EC 6.3.2.5
   D-4'-Phosphopantothenate + CTP + L-Cysteine -> N-((R)-4-Phosphopantothenoyl)-L-cysteine + CDP + H+ + Phosphate  (cytosol)
   Genes: WP_006626892.1

Genes: WP_006627596.1, WP_006626892.1

Subsystem: Vitamins and Cofactor Biosynthesis